Nucleotide excision repair - Wolbachia endosymbiont of Aedes aegypti
KEGG pathway weg03420
Organism: Wolbachia endosymbiont of Aedes aegypti (Prokaryotes > Bacteria > Alphaproteobacteria > Wolbachia)
The steps and any description are KEGG's general ones. This genome's genes are matched to them by orthology.
Class: Genetic Information Processing > Replication and repair

[Genes]
uvrA (L0Z57_04535): excinuclease ABC subunit UvrA [K03701]
uvrB (L0Z57_04145): excinuclease ABC subunit UvrB [K03702]
uvrC (L0Z57_00755): excinuclease ABC subunit UvrC [K03703]
L0Z57_04765: UvrD-helicase domain-containing protein [K03657; EC 5.6.2.4]
ligA (L0Z57_03860): NAD-dependent DNA ligase LigA [K01972; EC 6.5.1.2]
